One subsystem of 39496.16 (emmamglass/ProbioticsAndWomensHealth), a genome-scale metabolic model of Eubacterium ventriosum: 18 reactions and 20 genes.
The model file names no subsystems; reactions are grouped by the subsystem or pathway that their identifiers have in BiGG, VMH, KEGG or MetaCyc, so a group may be only a fragment of its pathway.
The model names genes by KEGG entries, such as fpl:Ferp_0598. These are probably homologs, not this organism's own genes.

1. L-O-Phosphoserine phosphohydrolase, EC 3.1.3.3
   phosphoserine + H2O -> Phosphate + L-Serine  (cytosol)
   Genes: fpl:Ferp_0598 or ere:EUBREC_2971

2. L-Serine Ammonia-Lyase, EC 4.2.1.13, 4.3.1.17, 4.3.1.19
   L-Serine -> NH3 + Pyruvate  (cytosol)
   Genes: ehl:EHLA_0499 or eel:EUBELI_20338 or cbut:ATN24_12530

3. 5,10-Methylenetetrahydrofolate:glycine hydroxymethyltransferase, EC 2.1.2.1
   L-Serine + Tetrahydrofolate <-> H2O + Glycine + 5-10-Methylenetetrahydrofolate  (cytosol)
   Genes: anr:Ana3638_11285

4. L-Serine Hydro-Lyase (Adding Hydrogen Sulfide, L-Cysteine-Forming), EC 4.2.1.22
   L-Serine + H+ + H2S <-> H2O + L-Cysteine  (cytosol)
   Genes: hau:Haur_3718

5. CYSTATHIONINE-BETA-SYNTHASE-RXN, EC 4.2.1.22
   L-Serine + Homocysteine <-> (2R)-2-azaniumyl-4-{[(2R)-2-azaniumyl-2-carboxylatoethyl]sulfanyl}butanoate + H2O  (cytosol)
   Genes: hau:Haur_3718

6. Tryptophan Synthase, EC 4.2.1.20
   L-Serine + Indoleglycerol phosphate <-> H2O + L-Tryptophan + Glyceraldehyde3-phosphate  (cytosol)
   Genes: acel:acsn021_22010 or anr:Ana3638_14720

7. Cdp-Diacylglycerol:L-Serine 3-Phosphatidyltransferase, EC 2.7.8.8
   L-Serine + CDP-diacylglycerol <-> CMP + H+ + ps_BS  (cytosol)
   Genes: ruj:E5Z56_04550

8. Phosphoglycerate Dehydrogenase, EC 1.1.1.95
   NAD + 3-Phosphoglycerate <-> 3-Phosphonooxypyruvate + NADH + H+  (cytosol)
   Genes: arf:AR1Y2_2065 or cpy:Cphy_3382

9. 3Php Transaminase, EC 2.6.1.52
   2-Oxoglutarate + phosphoserine <-> L-Glutamate + 3-Phosphonooxypyruvate  (cytosol)
   Genes: esr:ES1_02460

10. ATP:L-homoserine O-phosphotransferase, EC 2.7.1.39
   ATP + L-Homoserine -> O-Phospho-L-homoserine + ADP + H+  (cytosol)
   Genes: ere:EUBREC_2971

11. O-Phospho-L-homoserine phospho-lyase (adding water), EC 4.2.3.1, 4.2.99.2
   H2O + O-Phospho-L-homoserine -> Phosphate + L-Threonine  (cytosol)
   Genes: ert:EUR_16510

12. L-serine dehydratase, EC 4.3.1.19
   L-Threonine -> NH3 + 2-Oxobutyrate  (cytosol)
   Genes: cbut:ATN24_12530

13. Homoserine Dehydrogenase, EC 1.1.1.3
   NAD + L-Homoserine <-> NADH + H+ + L-Aspartate4-semialdehyde  (cytosol)
   Genes: anr:Ana3638_03750

14. Aspartate-Semialdehyde Dehydrogenase, EC 1.2.1.11
   4-Phospho-L-aspartate + NADPH + H+ <-> L-Aspartate4-semialdehyde + NADP + Phosphate  (cytosol)
   Genes: kci:CKCE_0405 or rum:CK1_17870

15. Homoserine Dehydrogenase, EC 1.1.1.3
   NADP + L-Homoserine <-> NADPH + H+ + L-Aspartate4-semialdehyde  (cytosol)
   Genes: anr:Ana3638_03750

16. Aspartate Kinase, EC 2.7.2.4
   ATP + L-Aspartate <-> ADP + 4-Phospho-L-aspartate  (cytosol)
   Genes: rus:RBI_I00798

17. D-Glycerate Dehydrogenase, EC 1.1.1.26, 1.1.1.29, 1.1.1.81
   NAD + Glycerate <-> Hydroxypyruvate + NADH + H+  (cytosol)
   Genes: ral:Rumal_3061

18. R09800, EC 3.5.4.44
   Ectoine + H2O <-> (2S)-2-acetamido-4-aminobutanoate  (cytosol)
   Genes: pye:A6J80_21895

Genes: kci:CKCE_0405, rum:CK1_17870, fpl:Ferp_0598, ere:EUBREC_2971, arf:AR1Y2_2065, cpy:Cphy_3382, ehl:EHLA_0499, eel:EUBELI_20338, cbut:ATN24_12530, anr:Ana3638_11285, esr:ES1_02460, hau:Haur_3718, anr:Ana3638_03750, acel:acsn021_22010, anr:Ana3638_14720, rus:RBI_I00798, ert:EUR_16510, ral:Rumal_3061, pye:A6J80_21895, ruj:E5Z56_04550

Subsystem: Glycine, serine and threonine metabolism